Peptidoglycan biosynthesis in an organism or community that the file does not name
Subsystem of allOutput (diCenzo-GC/S_meliloti_pSymA_swapping), a genome-scale metabolic model of an organism or community that the file does not name. It holds 6 reactions and 4 genes.
The model file names no subsystems; reactions are grouped by the subsystem or pathway that their identifiers have in BiGG, VMH, KEGG or MetaCyc, so a group may be only a fragment of its pathway.

1. Undecaprenyl-diphosphate phosphohydrolase (rxn03901_c0), EC 3.6.1.27
   H2O + Bactoprenyl diphosphate -> H+ + Phosphate + Undecaprenylphosphate  (cytosol)
   Genes: smc00408 or (smc00408)

2. UDPMurAc(oyl-L-Ala-D-gamma-Glu-L-Lys-D-Ala-D-Ala):undecaprenyl- (rxn03903_c0), EC 2.7.8.13
   Undecaprenylphosphate + UDPMurAc(oyl-L-Ala-D-gamma-Glu-L-Lys-D-Ala-D-Ala) <-> UMP + MurAc(oyl-L-Ala-D-gamma-Glu-L-Lys-D-Ala-D-Ala)-diphospho- undecaprenol  (cytosol)
   Genes: smc01863 or (smc01863)

3. UDPMurAc(oyl-L-Ala-D-gamma-Glu-L-Lys-D-Ala-D-Ala):undecaprenyl- (rxn03904_c0), EC 2.7.8.13
   Undecaprenylphosphate + UDP-N-acetylmuramoyl-L-alanyl-D-glutamyl-6-carboxy-L-lysyl-D-alanyl- D-alanine <-> UMP + Undecaprenyl-diphospho-N-acetylmuramoyl-L-alanyl-D-glutamyl-meso-2-6-diaminopimeloyl-D-alanyl-D-alanine  (cytosol)
   Genes: smc01863 or (smc01863)

4. UDP-N-acetylglucosamine-N-acetylmuramyl-(pentapeptide)pyrophosphoryl-undecaprenol N-acetylglucosamine transferase (rxn03408_c0), EC 2.4.1.227
   UDP-N-acetylglucosamine + Undecaprenyl-diphospho-N-acetylmuramoyl-L-alanyl-D-glutamyl-meso-2-6-diaminopimeloyl-D-alanyl-D-alanine <-> UDP + Undecaprenyl-diphospho-N-acetylmuramoyl--N-acetylglucosamine-L-ala-D-glu-meso-2-6-diaminopimeloyl-D-ala-D-ala  (cytosol)
   Genes: smc01866 or (smc01866)

5. UDP-N-acetylglucosamine-N-acetylmuramyl-(pentapeptide)pyrophosphoryl-undecaprenol N-acetylglucosamine transferase (rxn03933_c0), EC 2.4.1.227
   UDP-N-acetylglucosamine + MurAc(oyl-L-Ala-D-gamma-Glu-L-Lys-D-Ala-D-Ala)-diphospho- undecaprenol <-> UDP + Undecaprenyl-diphospho-N-acetylmuramoyl-(N-acetylglucosamine)-L-alanyl-gamma-D-glutamyl-L-lysyl-D-alanyl-D-alanine  (cytosol)
   Genes: smc01866 or (smc01866)

6. Undecaprenyl-diphospho-N-acetylmuramoyl-(N-acetylglucosamine)- (rxn03407_c0), EC 6.3.5.-
   NH3 + ATP + Undecaprenyl-diphospho-N-acetylmuramoyl-(N-acetylglucosamine)-L-alanyl-gamma-D-glutamyl-L-lysyl-D-alanyl-D-alanine -> H+ + Phosphate + ADP + Undecaprenyl-diphospho-N-acetylmuramoyl-(N-acetylglucosamine)-L-alanyl-D-isoglutaminyl-L-lysyl-D-alanyl-D-alanine  (cytosol)
   Genes: smc00948 or (smc00948)